Model Exported from COBRA Toolbox (CarolinSchulte/bacteroid-metabolism): PHB metabolism
Organism: an organism or community that the file does not name
6 reactions and 11 genes.

1. acetyl-CoA acetyltransferase, EC 2.3.1.9
   2 Acetyl-CoA <-> CoA + Acetoacetyl-CoA  (cytosol_0)
   Genes: RL_RS23800
   Note: PhaA detected in bacteroid proteome

2. acetoacetyl-CoA reductase, EC 1.1.1.36
   NADP + (R)-3-Hydroxybutanoyl-CoA <-> NADPH + H+ + Acetoacetyl-CoA  (cytosol_0)
   Genes: RL_RS23795
   Note: PhaB detected in bacteroid proteome

3. poly-beta-hydroxybutyrate (PHB) synthesis, EC 2.3.1.-
   100 (R)-3-Hydroxybutanoyl-CoA -> 100 CoA + Poly-beta-hydroxybutyrate  (cytosol_0)
   Genes: pRL100104 and RL_RS27925
   Note: Both proteins detected in bacteroid proteome; genes up-regulated 7-fold (phaC2) and 37-fold (phaE)

4. poly-beta-hydroxybutyrate (PHB) depolymerase
   100 H2O + Poly-beta-hydroxybutyrate -> 100 H+ + 100 (R)-3-Hydroxybutanoate  (cytosol_0)
   Genes: RL_RS00085 and RL_RS07795

5. (R)-3-hydroxybutanoate dehydrogenase, EC 1.1.1.30
   NAD + (R)-3-Hydroxybutanoate <-> NADH + H+ + Acetoacetate  (cytosol_0)
   Genes: RL_RS18380 or RL_RS26715
   Note: Both proteins detected in bacteroid proteome

6. Acetoacetate:CoA ligase (AMP-forming), EC 6.2.1.16
   ATP + CoA + Acetoacetate -> PPi + AMP + Acetoacetyl-CoA  (cytosol_0)
   Genes: RL_RS27985 or RL_RS25385 or RL_RS04025
   Note: acsA3 4-fold up-regulated in bacteroids

Genes: RL_RS23800, RL_RS27985, RL_RS25385, RL_RS04025, RL_RS18380, RL_RS26715, RL_RS23795, pRL100104, RL_RS27925, RL_RS00085, RL_RS07795